One subsystem of KBase model GCF_000015885.1, a genome-scale metabolic model of Actinobacillus pleuropneumoniae serovar 5b str. L20: 6 reactions and 6 genes.
The model file names no subsystems; reactions are grouped by the subsystem or pathway that their identifiers have in BiGG, VMH, KEGG or MetaCyc, so a group may be only a fragment of its pathway.

1. L-ribulose-5-phosphate 4-epimerase, EC 5.1.3.4
   L-ribulose-5-phosphate ⇌ D-Xylulose5-phosphate  (cytosol)
   Genes: APL_RS09040

2. ATP:D-xylulose 5-phosphotransferase, EC 2.7.1.17
   ATP + D-Lyxulose ⇌ ADP + H+ + D-Xylulose5-phosphate  (cytosol)
   Genes: APL_RS10130

3. D-xylose aldose-ketose-isomerase, EC 5.3.1.5
   Xylose ⇌ D-Lyxulose  (cytosol)
   Genes: APL_RS10135

4. UTP:alpha-D-glucose-1-phosphate uridylyltransferase, EC 2.7.7.9
   UTP + Glucose-1-phosphate ⇌ PPi + UDP-glucose  (cytosol)
   Genes: APL_RS03405

5. 3-Dehydro-L-gulonate:NADP+ 2-oxidoreductase, EC 1.1.1.130
   NADP + 3-Dehydro-L-gulonate ⇌ NADPH + H+ + 2,3-Dioxo-L-gulonate  (cytosol)
   Genes: APL_RS08360 and APL_RS08355

6. 3-Dehydro-L-gulonate:NAD+ 2-oxidoreductase, EC 1.1.1.130
   NAD + 3-Dehydro-L-gulonate ⇌ NADH + H+ + 2,3-Dioxo-L-gulonate  (cytosol)
   Genes: APL_RS08360 and APL_RS08355

Genes: APL_RS10130, APL_RS09040, APL_RS10135, APL_RS03405, APL_RS08360, APL_RS08355

Subsystem: Pentose and glucuronate interconversions